MethanosarcinaBarkeri.mdl (vicru93/Community-scale-metabolic-modelling-in-AD): One carbon pool by folate
Organism: an organism or community that the file does not name
8 reactions and 10 genes.
The model file names no subsystems; reactions are grouped by the subsystem or pathway that their identifiers have in BiGG, VMH, KEGG or MetaCyc, so a group may be only a fragment of its pathway.

reaction | equation | compartment | EC | gene rule | PMID
rxn00910_c0: 5-methyltetrahydrofolate:NADP+ oxidoreductase | NADP + 5-Methyltetrahydrofolate ⇌ NADPH + H+ + 5-10-Methylenetetrahydrofolate | cytosol | 1.5.1.20 | MethanosarcinaBarkeri.CDS.4902 and MethanosarcinaBarkeri.CDS.4902_mRNA | -
rxn00907_c0: 5,10-methylenetetrahydrofolate:NADP+ oxidoreductase | NADP + 5-10-Methylenetetrahydrofolate ⇌ NADPH + 5-10-Methenyltetrahydrofolate | cytosol | 1.5.1.5 | MethanosarcinaBarkeri.CDS.1323 | -
rxn01211_c0: 5,10-Methenyltetrahydrofolate 5-hydrolase(decyclizing) | H2O + 5-10-Methenyltetrahydrofolate ⇌ H+ + 10-Formyltetrahydrofolate | cytosol | 3.5.4.9 | MethanosarcinaBarkeri.CDS.1323 | -
rxn03005_c0: rxn03005 | 2 H+ + Tetrahydrofolate + N-Formyl-GAR ⇌ H2O + 5-10-Methenyltetrahydrofolate + GAR | cytosol | 2.1.2.2 | MethanosarcinaBarkeri.CDS.1320 and MethanosarcinaBarkeri.CDS.2530_mRNA and MethanosarcinaBarkeri.CDS.2530 and MethanosarcinaBarkeri.CDS.1320_mRNA | -
rxn01652_c0: S-Aminomethyldihydrolipoylprotein:(6S)-tetrahydrofolate aminomethyltransferase (ammonia-forming) | H2O + 5-10-Methenyltetrahydrofolate ⇌ H+ + 5-Formyltetrahydrofolate | cytosol | 2.1.2.10 | MethanosarcinaBarkeri.CDS.1322_mRNA and MethanosarcinaBarkeri.CDS.1322 | -
rxn04954_c0: 5-methyltetrahydrofolate:NAD+ oxidoreductase | NAD + 5-Methyltetrahydrofolate ⇌ NADH + H+ + 5-10-Methylenetetrahydrofolate | cytosol | 1.5.1.20 | MethanosarcinaBarkeri.CDS.4902 and MethanosarcinaBarkeri.CDS.4902_mRNA | -
rxn00686_c0: 5,6,7,8-Tetrahydrofolate:NADP+ oxidoreductase | NADP + Tetrahydrofolate ⇌ NADPH + H+ + Dihydrofolate | cytosol | 1.5.1.3 | MethanosarcinaBarkeri.CDS.4904 | -
rxn01602_c0: Dihydrofolate:NADP+ oxidoreductase | NADP + Dihydrofolate ⇌ NADPH + H+ + Folate | cytosol | 1.5.1.3 | MethanosarcinaBarkeri.CDS.4904 | -